Pathway: Taurine and hypotaurine metabolism - Treponema paraluiscuniculi L2
KEGG pathway tpaa00430
Organism: Treponema paraluiscuniculi L2 (Prokaryotes > Bacteria > Spirochaetota > Treponema)
Derived from the reference map by orthology, which does not show that the pathway is active here.
Only part of this genome's gene assignments is listed here.
Class: Metabolism > Metabolism of other amino acids

[Phosphate acetyltransferase-acetate kinase pathway, acetyl-CoA => acetate (module M00579, complete in this genome)]
1. Acetyl-CoA <=> Acetyl phosphate. Acetyl-CoA + Orthophosphate <=> CoA + Acetyl phosphate (R00230, EC 2.3.1.8). Catalysed by phosphate acetyltransferase: pta (TPLL2_0094).
2. Acetyl phosphate <=> Acetate. ATP + Acetate <=> ADP + Acetyl phosphate (R00315, EC 2.7.2.1). Catalysed by acetate kinase: ackA (TPLL2_0476).

[Modules complete in this genome]
* Phosphate acetyltransferase-acetate kinase pathway, acetyl-CoA => acetate (M00579)
